AGORA2 Helicobacter pylori GAM119Bi: Thiamine metabolism
Organism: Helicobacter pylori GAM119Bi
7 reactions and 11 genes.
Reactions are grouped by the subsystem they have in other AGORA2 strains.

1. hydroxyethylthiazole kinase, EC 2.7.1.50
   4-Methyl-5-(2-hydroxyethyl)-thiazole + ATP → 4-Methyl-5-(2-phosphoethyl)-thiazole + ADP + H+  (cytoplasm)
   Genes: HMPREF1400_RS08330 or WP_001937318.1
   MetaNetX MNXR2946

2. thiamine-phosphate diphosphorylase, EC 2.5.1.3
   2-Methyl-4-amino-5-hydroxymethylpyrimidine diphosphate + 4-Methyl-5-(2-phosphoethyl)-thiazole + H+ → Diphosphate + Thiamin monophosphate  (cytoplasm)
   Genes: HMPREF1400_RS08340
   MetaNetX MNXR55960

3. Thiamine-phosphate diphosphorylase
   2-Methyl-4-amino-5-hydroxymethylpyrimidine diphosphate + 4-Methyl-5-[2-(phosphonooxy)ethyl]-1,3-thiazole-2-carboxylate + 2 H+ ⇌ CO2 + Diphosphate + Thiamin monophosphate  (cytoplasm)
   Genes: 1159028.3.173_5.peg

4. hydroxymethylpyrimidine kinase (ATP), EC 2.7.1.49
   4-Amino-5-hydroxymethyl-2-methylpyrimidine + ATP → 4-Amino-2-methyl-5-phosphomethylpyrimidine + ADP + H+  (cytoplasm)
   Genes: HMPREF1400_RS08335
   MetaNetX MNXR2985

5. phosphomethylpyrimidine kinase, EC 2.7.4.7
   4-Amino-2-methyl-5-phosphomethylpyrimidine + ATP → 2-Methyl-4-amino-5-hydroxymethylpyrimidine diphosphate + ADP  (cytoplasm)
   Genes: 1159028.3.172_18.peg
   MetaNetX MNXR69768

6. thiazole phosphate synthesis
   ATP + L-cysteine + 1-deoxy-D-xylulose 5-phosphate + L-tyrosine → 4-Hydroxy-benzyl alcohol + 4-Methyl-5-(2-phosphoethyl)-thiazole + L-alanine + AMP + CO2 + H2O + H+ + Diphosphate  (cytoplasm)
   Genes: unknown genes and (HMPREF1400_RS05495 or HMPREF1400_RS03055) and unknown gene and HMPREF1400_RS05295 and unknown gene
   MetaNetX MNXR69971

7. Thiamin Pyrophosphokinase (Ec 2.7.6.2)
   ATP + Thiamin → AMP + H+ + Thiamine diphosphate  (cytoplasm)
   Genes: HMPREF1400_RS07850 or HMPREF1400_RS07780
   KEGG R00619; MetaNetX MNXR104886

Genes: HMPREF1400_RS08330, WP_001937318.1, HMPREF1400_RS08335, 1159028.3.172_18.peg, HMPREF1400_RS05495, HMPREF1400_RS03055, HMPREF1400_RS05295, HMPREF1400_RS07850, HMPREF1400_RS07780, HMPREF1400_RS08340, 1159028.3.173_5.peg